Mada106 (Talon-Jost/SynCom): nitrate reduction X (dissimilatory, periplasmic)
Organism: an organism or community that the file does not name
11 reactions and 1 gene.

1. sn-glycerol 3-phosphate:ubiquinone-8 oxidoreductase (rxn08556_c0), EC 1.1.5.3
   Glycerol-3-phosphate + Ubiquinone-8 => Glycerone-phosphate + Ubiquinol-8  (cytosol)

2. glycerol-3-phosphate dehydrogenase (menaquinone-8) (rxn08557_c0), EC 1.1.5.3
   Glycerol-3-phosphate + Menaquinone 8 => Glycerone-phosphate + Menaquinol 8  (cytosol)

3. anaerobic glycerol-3-phosphate dehydrogenase (rxn08558_c0), EC 1.1.5.3
   Glycerol-3-phosphate + 2-Demethylmenaquinone 8 => Glycerone-phosphate + 2-Demethylmenaquinol 8  (cytosol)

4. ubiquinol---cytochrome-c reductase (rxn12750_c0), EC 7.1.1.8, 1.10.2.2
   2 Cytochrome c3+ [extracellular space] + Ubiquinol-8 [extracellular space] => 2 H+ [cytosol] + 2 Cytochrome c2+ [extracellular space] + Ubiquinone-8 [extracellular space]
   Genes: gnl_DSMZ_unitig_0_quiver_consensus_1337394_1335817

5. cytochrome-c reductase (ubiquinol8: 4 protons translocated) (rxn13689_c0), EC 7.1.1.8, 1.10.2.2
   2 Cytochrome c3+ [cytosol] + Ubiquinol-8 [cytosol] => 2 Cytochrome c2+ [cytosol] + 2 H+ [extracellular space] + Ubiquinone-8 [cytosol]
   Genes: gnl_DSMZ_unitig_0_quiver_consensus_1337394_1335817

6. cytochrome-c reductase (menaquinol 7: 3 protons) (rxn10044_c0), EC 7.1.1.8, 1.10.2.2
   H+ [cytosol] + 2 Cytochrome c3+ [cytosol] + mql7 [cytosol] <=> 2 Cytochrome c2+ [cytosol] + 3 H+ [extracellular space] + Menaquinone 7 [cytosol]
   Genes: gnl_DSMZ_unitig_0_quiver_consensus_1337394_1335817

7. glycerol-3-phosphate dehydrogenase (menaquinone 7) (rxn05739_c0), EC 1.1.5.3
   Glycerol-3-phosphate + Menaquinone 7 => Glycerone-phosphate + mql7  (cytosol)

8. glycerol-3-phosphate dehydrogenase (methylmenaquinone 7) (rxn13709_c0), EC 1.1.5.3
   Glycerol-3-phosphate + methylmenaquinone 7 => Glycerone-phosphate + methymenaquinol 7  (cytosol)

9. sn-glycerol 3-phosphate:quinone oxidoreductase (rxn14229_c0), EC 1.1.5.3
   Glycerol-3-phosphate + Chinone => Glycerone-phosphate + Quinol  (cytosol)

10. Ubiquinol:ferricytochrome-c oxidoreductase (rxn06106_c0), EC 7.1.1.8, 1.10.2.2
   2 Cytochrome c3+ + QH2 => 2 H+ + 2 Cytochrome c2+ + Q  (cytosol)
   Genes: gnl_DSMZ_unitig_0_quiver_consensus_1337394_1335817

11. sn-glycerol 3-phosphate:ubiquinone oxidoreductase (rxn14017_c0), EC 1.1.5.3
   Glycerol-3-phosphate + Q => Glycerone-phosphate + QH2  (cytosol)